Aromatic Acid Breakdown in an organism or community that the file does not name
Subsystem of iS_1188 (pascalaldo/bigg_models_data), a genome-scale metabolic model of an organism or community that the file does not name. It holds 3 reactions and 6 genes.
The model file names no subsystems; reactions are grouped by the subsystem or pathway that their identifiers have in BiGG, VMH, KEGG or MetaCyc, so a group may be only a fragment of its pathway.

reaction | equation | compartment | EC | gene rule | PMID
OPET decarboxylase | 5-Carboxy-2-oxohept-3-enedioate => 2-Hydroxyhepta-2-4-dienedioate + CO2 | cytosol | - | S4654 | -
HPA permease | 3 Hydroxyphenylacetic acid [periplasm] + H+ [periplasm] => 3 Hydroxyphenylacetic acid [cytosol] + H+ [cytosol] | several | - | S4648 | -
Phenylacetic acid transport via outer membrane porin | Phenylacetic acid [extracellular space] <=> Phenylacetic acid [periplasm] | several | - | S0310 or S0990 or ompN or S2429 | -

Genes: S4654, S4648, S0310, S0990, ompN, S2429